recon2 (ImNotaGit/MTA): CoA synthesis
Organism: Homo sapiens
20 reactions and 26 genes.

reaction | equation | compartment | EC | gene rule | PMID
pantothenate kinase | ATP + (R)-Pantothenate -> ADP + H+ + D-4'-Phosphopantothenate | cytosol | 2.7.1.33 | (PANK3) or (PANK2) or (PANK1) or (PANK1) or (PANK2) or (PANK1) or (PANK2) or (PANK2) or (PANK4) | -
phosphopantothenate-cysteine ligase | ATP + L-cysteine + D-4'-Phosphopantothenate -> H+ + AMP + Diphosphate + N-((R)-4-Phosphopantothenoyl)-L-cysteine | cytosol | 6.3.2, 6.3.2.5 | PPCS | -
phosphopantothenoylcysteine decarboxylase | H+ + N-((R)-4-Phosphopantothenoyl)-L-cysteine -> CO2 + Pantetheine 4'-phosphate | cytosol | 4.1.1.36 | PPCDC | 11923312
Phosphopantetheine adenylyltransferase (EC 2.7.7.3) | ATP + H+ + Pantetheine 4'-phosphate -> Diphosphate + Dephospho-CoA | cytosol | - | COASY | -
dephospho-CoA kinase | ATP + Dephospho-CoA -> ADP + H+ + CoA | cytosol | 2.7.1.24 | COASY | -
Dephospho-CoA nucleotidohydrolase Pantothenate and CoA biosynthesis EC:3.6.1.9 | H2O + Dephospho-CoA <-> 2 H+ + AMP + Pantetheine 4'-phosphate | cytosol | 3.6.1.9 | (ALDH1A3) or (ALDH3A1) or (ALDH3B1) or (ALDH3B2) or (U37519.1) | 11579996, 11946484
ATP:pantothenate 4-phosphotransferase Pantothenate and CoA biosynthesis EC:2.7.1.33 | ATP + pantetheine <-> ADP + H+ + Pantetheine 4'-phosphate | cytosol | 2.7.1.33 | SGPL1 | 13163064, 15105273, 15659606
(R)-4-Phosphopantothenate:L-cysteine ligase EC:6.3.2.5 | L-cysteine + CTP + D-4'-Phosphopantothenate -> H+ + Diphosphate + CMP + N-((R)-4-Phosphopantothenoyl)-L-cysteine | cytosol | 6.3.2.5 | (GLA) or (RPL36A) | 11923312, 12906824, 15893380
pantothenate kinase (mitochondrial) | ATP + (R)-Pantothenate -> H+ + ADP + D-4'-Phosphopantothenate | mitochondrion | 2.7.1.33 | PANK2 | 11479594, 11923312, 12554685
ATP:pantothenate 4-phosphotransferase Pantothenate and CoA biosynthesis EC:2.7.1.33 | ATP + pantetheine -> H+ + ADP + Pantetheine 4'-phosphate | mitochondrion | 2.7.1.33 | (ADO) or (AV713053.1) | 13163064, 15105273, 15659606
ATP:pantetheine-4-phosphate adenylyltransferase Pantothenate and CoA biosynthesis EC:2.7.7.3 | H+ + ATP + Pantetheine 4'-phosphate -> Diphosphate + Dephospho-CoA | mitochondrion | 2.7.7.3 | (ALDH1A3) or (ALDH3A1) or (ALDH3B1) or (ALDH3B2) or (U37519.1) | 11923312, 11994049, 13163064, 15893380
ATP:dephospho-CoA 3-phosphotransferase Pantothenate and CoA biosynthesis EC:2.7.1.24 | ATP + Dephospho-CoA -> H+ + CoA + ADP | mitochondrion | 2.7.1.24 | (AV717590.1) or (ENTPD1) or (ENTPD3) or (ENTPD8) | 11923312, 11994049, 13163064, 15893380
N-[(R)-4-Phosphopantothenoyl]-L-cysteine carboxy-lyase Pantothenate and CoA biosynthesis EC:4.1.1.36 | H+ + N-((R)-4-Phosphopantothenoyl)-L-cysteine <-> CO2 + Pantetheine 4'-phosphate | mitochondrion | 4.1.1.36 | - | 11923312, 13630913, 15893380, 4459135, 6061681
[Acyl-carrier-protein] 4-pantetheine-phosphohydrolase Pantothenate and CoA biosynthesis EC:3.1.4.14 | Pantetheine 4'-phosphate + mitoApo-ACP -> H2O + mitoACP | mitochondrion | 3.1.4.14 | - | 5553404, 5671058 Closed in the default model.
N-((R)-Pantothenoyl)-L-cysteine carboxy-lyase Pantothenate and CoA biosynthesis EC:4.1.1.30 | H+ + N-[(R)-pantothenoyl]-L-cysteinate -> CO2 + pantetheine | cytosol | 4.1.1.30 | (AD000092.1) or (GCDH) | 13163064
3-hydroxyisobutyryl-CoA hydrolase beta-Alanine metabolism / Propanoate metabolism EC:3.1.2.4 | H2O + 3-hydroxypropanoyl-CoA(4-) -> H+ + CoA + 3-hydroxypropionate | mitochondrion | 3.1.2.4 | SLC25A1 | 10989434, 8188708, 8824301
Pyrophasphatase (dephospho-CoA, extracellular) | H2O + Dephospho-CoA -> 2 H+ + AMP + Pantetheine 4'-phosphate | extracellular space | 3.6.1.9 | - | -
Phosphatase, Extracellular | H2O + Pantetheine 4'-phosphate -> phosphate + pantetheine | extracellular space | 3.1.3.- | - | -
[Acyl-carrier-protein] 4-pantetheine-phosphohydrolase Pantothenate and CoA biosynthesis EC:3.1.4.14 | H2O + acyl carrier protein -> Pantetheine 4'-phosphate + Apo-ACP | cytosol | 3.1.4.14 | (AI493054.1) or (GLYCTK) | 220505, 5671058 Closed in the default model.
CoA:apo-[acyl-carrier-protein] pantetheinephosphotransferase Pantothenate and CoA biosynthesis EC:2.7.8.7 | CoA + Apo-ACP -> adenosine 3',5'-bismonophosphate(4-) + acyl carrier protein | cytosol | 2.7.8.7 | (AI493054.1) or (GLYCTK) | 12815048, 4561013 Closed in the default model.

Genes: COASY, PANK3, PANK2, PANK1, PANK4, PPCDC, PPCS, AV717590.1, ENTPD1, ENTPD3, ENTPD8, AI493054.1, GLYCTK, SGPL1, ADO, AV713053.1, AD000092.1, GCDH, ALDH1A3, ALDH3A1, ALDH3B1, ALDH3B2, U37519.1, SLC25A1, GLA, RPL36A